One subsystem of SRR9220190.asm1 (Gibbons-Lab/2021_microbiome_course_data), a genome-scale metabolic model of an organism or community that the file does not name: 3 reactions and 2 genes.
The model file names no subsystems; reactions are grouped by the subsystem or pathway that their identifiers have in BiGG, VMH, KEGG or MetaCyc, so a group may be only a fragment of its pathway.

reaction | equation | compartment | EC | gene rule | PMID
Dihydrofolate reductase (NAD+) | 7,8-Dihydrofolate + H+ + NADH → NAD+ + 5,6,7,8-Tetrahydrofolate | cytosol | 1.5.1.3 | k141_144_64 | -
Glycine cleavage complex | S Aminomethyldihydrolipoylprotein CH6NS2X + 5,6,7,8-Tetrahydrofolate → Dihydrolipolprotein H2S2X + 5,10-Methylenetetrahydrofolate + Ammonium | cytosol | 2.1.2.10 | - | -
FGFT_1 | N1-(5-Phospho-D-ribosyl)glycinamide + H2O + 5,10-Methenyltetrahydrofolate → N2-Formyl-N1-(5-phospho-D-ribosyl)glycinamide + 2 H+ + 5,6,7,8-Tetrahydrofolate | cytosol | - | k141_688_64 | -

Genes: k141_144_64, k141_688_64

Subsystem: One carbon pool by folate